One subsystem of faecalibacterium_taiwanense (brovolia/bacmodel), a genome-scale metabolic model of Faecalibacterium taiwanense: 3 reactions and 3 genes.

1. O-acetyl-L-homoserine:methanethiol 3-amino-3-carboxypropyltransferase, EC 2.5.1.49
   MTTL + O-Acetyl-L-homoserine → H+ + L-Methionine + Acetate  (cytosol)
   Genes: scaffold6_size222276_46 or scaffold6_size222276_86

2. O-acetyl-L-homoserine:hydrogen sulfide S-(3-amino-3-carboxypropyl)transferase, EC 2.5.1.49
   O-Acetyl-L-homoserine + H2S → Acetate + Homocysteine  (cytosol)
   Genes: scaffold6_size222276_46 or scaffold6_size222276_86

3. O3-acetyl-L-serine:thiosulfate 2-amino-2-carboxyethyltransferase (reducing, L-cysteine-forming), EC 2.5.1.49
   O-Acetyl-L-serine + H2S2O3 + trdrd → H+ + Acetate + L-Cysteine + Sulfite + trdox  (cytosol)
   Genes: scaffold5_size311984_150 or scaffold6_size222276_46 or scaffold6_size222276_86

Genes: scaffold6_size222276_46, scaffold6_size222276_86, scaffold5_size311984_150

Subsystem: S-methyl-5-thio-alpha-D-ribose 1-phosphate degradation III